One subsystem of 59842.0 (lanl/friendlyNets), a genome-scale metabolic model of Paenibacillus chondroitinus: 13 reactions and 12 genes.
The model file names no subsystems; reactions are grouped by the subsystem or pathway that their identifiers have in BiGG, VMH, KEGG or MetaCyc, so a group may be only a fragment of its pathway.

1. Acetyl-L,L-diaminopimelate aminotransferase, EC 2.6.1.-
   N-acetyl-LL-2,6-diaminopimelate + 2-Oxoglutarate <=> L-Glutamate + L-2-Acetamido-6-oxopimelate  (cytosol)
   Genes: WP_127452008.1

2. N6-Acetyl-LL-2,6-diaminoheptanedioate amidohydrolase, EC 3.5.1.47
   H2O + N-acetyl-LL-2,6-diaminopimelate <=> Acetate + LL-2,6-Diaminopimelate  (cytosol)
   Genes: WP_127452010.1

3. LL-2,6-Diaminoheptanedioate 2-epimerase, EC 5.1.1.7
   LL-2,6-Diaminopimelate <=> meso-2,6-Diaminopimelate  (cytosol)
   Genes: WP_127452195.1

4. UDP-N-acetylmuramoyl-L-alanyl-D-glutamate:(L)-meso-2,6-diaminoheptanedioate gamma-ligase (ADP-forming), EC 6.3.2.13
   UDP-N-acetylmuramoyl-L-alanyl-D-glutamate + ATP + meso-2,6-Diaminopimelate => ADP + Phosphate + H+ + UDP-N-acetylmuramoyl-L-alanyl-D-gamma-glutamyl-meso-2-6-diaminopimelate  (cytosol)
   Genes: WP_127451968.1

5. UDP-N-acetylmuramoyl-L-alanyl-D-glutamyl-meso-2,6-diaminoheptanedioate:D-alanyl-D-alanine ligase(ADP-forming), EC 6.3.2.10, 6.3.2.15
   ATP + Ala-Ala + UDP-N-acetylmuramoyl-L-alanyl-D-gamma-glutamyl-meso-2-6-diaminopimelate => ADP + Phosphate + H+ + UDP-N-acetylmuramoyl-L-alanyl-D-glutamyl-6-carboxy-L-lysyl-D-alanyl- D-alanine  (cytosol)
   Genes: WP_127451971.1

6. meso-2,6-diaminoheptanedioate carboxy-lyase (L-lysine-forming), EC 4.1.1.20
   H+ + meso-2,6-Diaminopimelate => CO2 + L-Lysine  (cytosol)
   Genes: WP_127458245.1

7. N-Succinyl-LL-2,6-diaminoheptanedioate amidohydrolase, EC 3.5.1.18
   N-Succinyl-L-2,6-diaminopimelate + H2O <=> Succinate + LL-2,6-Diaminopimelate  (cytosol)
   Genes: WP_127452033.1

8. L-aspartate-4-semialdehyde hydro-lyase [adding pyruvate and cyclizing; (2S,4S)-4-hydroxy-2,3,4,5-tetrahydrodipicolinate-forming], EC 4.3.3.7
   Pyruvate + L-Aspartate4-semialdehyde <=> (2S,4S)-4-Hydroxy-2,3,4,5-tetrahydrodipicolinate + H2O + H+  (cytosol)
   Genes: WP_127452029.1 or WP_127450980.1 or WP_127449130.1

9. 2,3,4,5-tetrahydrodipicolinate:NADP+ 4-oxidoreductase
   H2O + NADP + tetrahydrodipicolinate <=> NADPH + H+ + (2S,4S)-4-Hydroxy-2,3,4,5-tetrahydrodipicolinate  (cytosol)
   Genes: WP_127451429.1

10. 2,3,4,5-tetrahydrodipicolinate:NAD+ 4-oxidoreductase, EC 1.17.1.8
   H2O + NAD + tetrahydrodipicolinate <=> NADH + H+ + (2S,4S)-4-Hydroxy-2,3,4,5-tetrahydrodipicolinate  (cytosol)
   Genes: WP_127451429.1

11. rxn03012, EC 3.5.99.-
   L-2-Amino-6-oxopimelate => H2O + H+ + tetrahydrodipicolinate  (cytosol)

12. Acetyl-CoA:L-2,3,4,5-tetrahydrodipicolinate N2-acetyltransferase, EC 2.3.1.89
   tetrahydrodipicolinate + H2O + Acetyl-CoA => CoA + L-2-Acetamido-6-oxopimelate  (cytosol)
   Genes: WP_127452012.1

13. 2,3,4,5-Tetrahydrodipicolinate:NADP+ oxidoreductase, EC 1.3.1.26
   NADP + tetrahydrodipicolinate <=> NADPH + H+ + Dihydrodipicolinate  (cytosol)
   Genes: WP_127451429.1

Genes: WP_127452008.1, WP_127452012.1, WP_127452195.1, WP_127452010.1, WP_127451968.1, WP_127458245.1, WP_127451971.1, WP_127451429.1, WP_127452033.1, WP_127452029.1, WP_127450980.1, WP_127449130.1

Subsystem: Lysine biosynthesis